Manihot_esculenta_SEED_model (dengxiao01/model_contorl): Cyanoamino acid metabolism
Organism: Manihot esculenta
3 reactions and 4 genes.
The model file names no subsystems; reactions are grouped by the subsystem or pathway that their identifiers have in BiGG, VMH, KEGG or MetaCyc, so a group may be only a fragment of its pathway.

reaction | equation | compartment | EC | gene rule | PMID
rxn00937_m0: L asparagine hydro lyase 3 cyanoalanine forming m0 | L-Asparagine <=> H2O + L-3-Cyanoalanine | mitochondria_0 | 4.2.1.65 | cassava4.1_010906m or cassava4.1_009445m | -
rxn00343_m0: 3-Cyano-L-alanine aminohydrolase | 2 H2O + L-3-Cyanoalanine => NH3 + L-Aspartate | mitochondria_0 | 3.5.5.4 | cassava4.1_010906m or cassava4.1_009445m | -
rxn02516_m0: L-cysteine hydrogen-sulfide-lyase (adding HCN) | L-Cysteine + HCN <=> H+ + H2S + L-3-Cyanoalanine | mitochondria_0 | 4.4.1.9 | cassava4.1_009789m or cassava4.1_010021m | -

Genes: cassava4.1_010906m, cassava4.1_009445m, cassava4.1_009789m, cassava4.1_010021m